Fatty acid biosynthesis in Nitrospira defluvii
Subsystem of KBase model GCF_000196815.1, a genome-scale metabolic model of Nitrospira defluvii. It holds 29 reactions and 28 genes.
The model file names no subsystems; reactions are grouped by the subsystem or pathway that their identifiers have in BiGG, VMH, KEGG or MetaCyc, so a group may be only a fragment of its pathway.

1. biotin-carboxyl-carrier-protein:carbon-dioxide ligase (ADP-forming), EC 6.3.4.14
   ATP + H2CO3 + Holo-[carboxylase] ⇌ ADP + Phosphate + H+ + Carboxybiotin-carboxyl-carrier protein  (cytosol)
   Genes: NIDE_RS11315 and NIDE_RS11320 and NIDE_RS07945 and NIDE_RS05565

2. Dodecanoyl-[acyl-carrier protein]:malonyl-CoA C-acyltransferase(decarboxylating, oxoacyl- and enoyl-reducing), EC 1.3.1.9, 2.3.1.86
   NADH + 2 H+ + (2E)-Dodecenoyl-[acp] → NAD + Dodecanoyl-ACP  (cytosol)
   Genes: NIDE_RS07375

3. dodecanoyl-[acyl-carrier-protein]:malonyl-[acyl-carrier-protein] C-acyltransferase (decarboxylating), EC 2.3.1.179, 2.3.1.180, 2.3.1.41
   Dodecanoyl-ACP + Malonyl-acyl-carrierprotein- → CO2 + 3-oxotetradecanoyl-acp + ACP  (cytosol)
   Genes: NIDE_RS03665 and NIDE_RS03925 and NIDE_RS02710 and NIDE_RS03645 and NIDE_RS12125

4. (3R)-3-Hydroxytetradecanoyl-[acyl-carrier-protein]:NADP+ oxidoreductase, EC 1.1.1.100, 2.3.1.85, 2.3.1.86
   NADP + HMA ⇌ NADPH + 3-oxotetradecanoyl-acp  (cytosol)
   Genes: NIDE_RS08745 and NIDE_RS11335 and NIDE_RS00235 and NIDE_RS03655 and NIDE_RS14180 and NIDE_RS02065

5. [Acyl-carrier-protein] acetyltransferase
   CoA + H+ + hexadecanoyl-acp ⇌ Palmitoyl-CoA + ACP  (cytosol)
   Genes: NIDE_RS09870 and NIDE_RS03650

6. Malonyl-CoA:[acyl-carrier-protein] S-malonyltransferase, EC 2.3.1.39, 2.3.1.85, 2.3.1.86
   H+ + Malonyl-CoA + ACP ⇌ CoA + Malonyl-acyl-carrierprotein-  (cytosol)
   Genes: NIDE_RS09870 and NIDE_RS03650

7. butyryl-[acyl-carrier protein]:malonyl-[acyl-carrier-protein] C-acyltransferase (decarboxylating), EC 2.3.1.179, 2.3.1.180, 2.3.1.41
   Butyryl-ACP + Malonyl-acyl-carrierprotein- → CO2 + 3-Oxohexanoyl-[acp] + ACP  (cytosol)
   Genes: NIDE_RS03665 and NIDE_RS03925 and NIDE_RS02710 and NIDE_RS03645 and NIDE_RS12125

8. (3R)-3-Hydroxyhexanoyl-[acyl-carrier-protein]:NADP+ oxidoreductase, EC 1.1.1.100, 2.3.1.85, 2.3.1.86
   NADP + D-3-Hydroxyhexanoyl-[acp] ⇌ NADPH + 3-Oxohexanoyl-[acp]  (cytosol)
   Genes: NIDE_RS11335 and NIDE_RS00235 and NIDE_RS03655 and NIDE_RS08745 and NIDE_RS14180 and NIDE_RS02065

9. acetyl-CoA:[acyl-carrier-protein] S-acetyltransferase, EC 2.3.1.179, 2.3.1.180, 2.3.1.38
   Acetyl-CoA + ACP ⇌ CoA + Acetyl-ACP  (cytosol)
   Genes: NIDE_RS03665 and NIDE_RS03925 and NIDE_RS02710 and NIDE_RS03645 and NIDE_RS12125

10. Acyl-[acyl-carrier-protein]:malonyl-[acyl-carrier-protein] C-acyltransferase (decarboxylating), EC 2.3.1.179, 2.3.1.180, 2.3.1.41
   Malonyl-acyl-carrierprotein- + Acetyl-ACP → CO2 + Acetoacetyl-ACP + ACP  (cytosol)
   Genes: NIDE_RS03665 and NIDE_RS03925 and NIDE_RS02710 and NIDE_RS03645 and NIDE_RS12125

11. (3R)-3-Hydroxybutanoyl-[acyl-carrier protein]:NADP+ oxidoreductase, EC 1.1.1.100, 2.3.1.85, 2.3.1.86
   NADP + (R)-3-Hydroxybutanoyl-[acyl-carrier protein] ⇌ NADPH + Acetoacetyl-ACP  (cytosol)
   Genes: NIDE_RS08745 and NIDE_RS11335 and NIDE_RS00235 and NIDE_RS03655 and NIDE_RS14180 and NIDE_RS02065

12. fatty-acyl-ACP synthase (n-C14:0ACP), mitochondrial
   H2O + 2 NADP + CO2 + Myristoyl-ACP + ACP → 2 NADPH + 2 H+ + Dodecanoyl-ACP + Malonyl-acyl-carrierprotein-  (cytosol)

13. hexanoyl-[acyl-carrier protein]:malonyl-[acyl-carrier-protein] C-acyltransferase (decarboxylating), EC 2.3.1.179, 2.3.1.180, 2.3.1.41
   H+ + Hexanoyl-ACP + Malonyl-acyl-carrierprotein- → CO2 + 3-oxooctanoyl-acp + ACP  (cytosol)
   Genes: NIDE_RS03665 and NIDE_RS03925 and NIDE_RS02710 and NIDE_RS03645 and NIDE_RS12125

14. (3R)-3-Hydroxyoctanoyl-[acyl-carrier-protein]:NADP+ oxidoreductase, EC 1.1.1.100, 2.3.1.85, 2.3.1.86
   NADP + (R)-3-Hydroxyoctanoyl-[acyl-carrier protein] ⇌ NADPH + H+ + 3-oxooctanoyl-acp  (cytosol)
   Genes: NIDE_RS08745 and NIDE_RS03655 and NIDE_RS00235 and NIDE_RS11335 and NIDE_RS14180 and NIDE_RS02065

15. Decanoyl-[acyl-carrier protein]:malonyl-[acyl-carrier-protein] C-acyltransferase (decarboxylating), EC 2.3.1.179, 2.3.1.180, 2.3.1.41
   Decanoyl-ACP + Malonyl-acyl-carrierprotein- → CO2 + 3-oxododecanoyl-acp + ACP  (cytosol)
   Genes: NIDE_RS03665 and NIDE_RS03925 and NIDE_RS02710 and NIDE_RS03645 and NIDE_RS12125

16. (3R)-3-Hydroxydodecanoyl-[acyl-carrier-protein]:NADP+ oxidoreductase, EC 1.1.1.100, 2.3.1.85, 2.3.1.86
   NADP + D-3-Hydroxydodecanoyl-[acp] ⇌ NADPH + 3-oxododecanoyl-acp  (cytosol)
   Genes: NIDE_RS08745 and NIDE_RS11335 and NIDE_RS00235 and NIDE_RS03655 and NIDE_RS14180 and NIDE_RS02065

17. Tetradecanoyl-[acyl-carrier protein]:malonyl-[acyl-carrier-protein] C-acyltransferase (decarboxylating), EC 2.3.1.179, 2.3.1.180, 2.3.1.41
   Myristoyl-ACP + Malonyl-acyl-carrierprotein- → CO2 + 3-oxohexadecanoyl-acp + ACP  (cytosol)
   Genes: NIDE_RS03665 and NIDE_RS03925 and NIDE_RS02710 and NIDE_RS03645 and NIDE_RS12125

18. (3R)-3-Hydroxypalmitoyl-[acyl-carrier-protein]:NADP+ oxidoreductase, EC 1.1.1.100, 2.3.1.85, 2.3.1.86
   NADP + R-3-hydroxypalmitoyl-acyl-carrierprotein- ⇌ NADPH + 3-oxohexadecanoyl-acp  (cytosol)
   Genes: NIDE_RS11335 and NIDE_RS03655 and NIDE_RS08745 and NIDE_RS00235 and NIDE_RS14180 and NIDE_RS02065

19. Octanoyl-[acyl-carrier protein]:malonyl-[acyl-carrier-protein] C-acyltransferase (decarboxylating), EC 2.3.1.179, 2.3.1.180, 2.3.1.41
   Octanoyl-ACP + Malonyl-acyl-carrierprotein- → CO2 + 3-oxodecanoyl-acp + ACP  (cytosol)
   Genes: NIDE_RS03665 and NIDE_RS03925 and NIDE_RS02710 and NIDE_RS03645 and NIDE_RS12125

20. (3R)-3-Hydroxydecanoyl-[acyl-carrier-protein]:NADP+ oxidoreductase, EC 1.1.1.100, 2.3.1.85, 2.3.1.86
   NADP + (R)-3-Hydroxydecanoyl-[acyl-carrier protein] ⇌ NADPH + H+ + 3-oxodecanoyl-acp  (cytosol)
   Genes: NIDE_RS03655 and NIDE_RS08745 and NIDE_RS00235 and NIDE_RS11335 and NIDE_RS14180 and NIDE_RS02065

21. Decanoyl-[acyl-carrier protein]:malonyl-CoA C-acyltransferase(decarboxylating, oxoacyl- and enoyl-reducing), EC 1.3.1.9, 2.3.1.86
   NADH + 2 H+ + (2E)-Decenoyl-[acp] → NAD + Decanoyl-ACP  (cytosol)
   Genes: NIDE_RS07375

22. Butyryl-[acyl-carrier protein]:malonyl-CoA C-acyltransferase(decarboxylating, oxoacyl- and enoyl-reducing), EC 1.3.1.9, 2.3.1.86
   NADH + 2 H+ + But-2-enoyl-[acyl-carrier protein] → NAD + Butyryl-ACP  (cytosol)
   Genes: NIDE_RS07375

23. rxn07579, EC 1.3.1.-, 1.3.1.9
   NADH + H+ + (2E)-Octadecenoyl-[acp] ⇌ NAD + Stearoyl-[acyl-carrier protein]  (cytosol)
   Genes: NIDE_RS07375

24. fatty-acid--CoA ligase (hexadecenoate), peroxisomal
   ATP + CoA + hexadecenoate → PPi + AMP + Hexadecenoyl-CoA  (cytosol)
   Genes: NIDE_RS14235 and NIDE_RS09835 and NIDE_RS05470 and NIDE_RS09885 and NIDE_RS20565 and NIDE_RS09895 and NIDE_RS12345 and NIDE_RS07995 and NIDE_RS14340 and NIDE_RS09880

25. Octanoyl-[acyl-carrier protein]:malonyl-CoA C-acyltransferase(decarboxylating, oxoacyl- and enoyl-reducing), EC 1.3.1.9, 2.3.1.86
   NADH + H+ + (2E)-Octenoyl-[acp] → NAD + Octanoyl-ACP  (cytosol)
   Genes: NIDE_RS07375

26. Palmitate:CoA ligase (AMP-forming), EC 6.2.1.3
   ATP + CoA + Palmitate → PPi + AMP + H+ + Palmitoyl-CoA  (cytosol)
   Genes: NIDE_RS14235 and NIDE_RS09835 and NIDE_RS05470 and NIDE_RS09885 and NIDE_RS20565 and NIDE_RS09895 and NIDE_RS12345 and NIDE_RS07995 and NIDE_RS14340 and NIDE_RS09880

27. Hexadecanoyl-[acyl-carrier protein]:malonyl-CoA C-acyltransferase(decarboxylating, oxoacyl- and enoyl-reducing), EC 1.3.1.9, 2.3.1.86
   NADH + H+ + (2E)-Hexadecenoyl-[acp] → NAD + hexadecanoyl-acp  (cytosol)
   Genes: NIDE_RS07375

28. Tetradecanoyl-[acyl-carrier protein]:malonyl-CoA C-acyltransferase(decarboxylating, oxoacyl- and enoyl-reducing), EC 1.3.1.9, 2.3.1.86
   NADH + 2 H+ + (2E)-Tetradecenoyl-[acp] → NAD + Myristoyl-ACP  (cytosol)
   Genes: NIDE_RS07375

29. Hexanoyl-[acyl-carrier protein]:malonyl-CoA C-acyltransferase(decarboxylating, oxoacyl- and enoyl-reducing), EC 1.3.1.9, 2.3.1.86
   NADH + H+ + (2E)-Hexenoyl-[acp] → NAD + Hexanoyl-ACP  (cytosol)
   Genes: NIDE_RS07375

Genes: NIDE_RS03665, NIDE_RS03925, NIDE_RS02710, NIDE_RS03645, NIDE_RS12125, NIDE_RS11315, NIDE_RS11320, NIDE_RS07945, NIDE_RS05565, NIDE_RS07375, NIDE_RS09870, NIDE_RS03650, NIDE_RS11335, NIDE_RS03655, NIDE_RS08745, NIDE_RS00235, NIDE_RS14180, NIDE_RS02065, NIDE_RS14235, NIDE_RS09835, NIDE_RS05470, NIDE_RS09885, NIDE_RS20565, NIDE_RS09895, NIDE_RS12345, NIDE_RS07995, NIDE_RS14340, NIDE_RS09880